40091.23 (emmamglass/Bacterial_Pathogens_GENRE_Database): Pantothenate and CoA biosynthesis
Organism: Helcococcus kunzii
9 reactions and 8 genes.
The model file names no subsystems; reactions are grouped by the subsystem or pathway that their identifiers have in BiGG, VMH, KEGG or MetaCyc, so a group may be only a fragment of its pathway.
The model names genes by KEGG entries, such as cbla:CBLAS_1349. These are probably homologs, not this organism's own genes.

1. CoA:apo-[acyl-carrier-protein] pantetheinephosphotransferase, EC 2.7.8.-, 2.7.8.7
   apo-ACP + CoA ⇌ Adenosine 3-5-bisphosphate + ACP  (cytosol)
   Genes: cbla:CBLAS_1349

2. (R)-Pantoate:NADP+ 2-oxidoreductase, EC 1.1.1.169
   Pantoate + NADP ⇌ 2-Dehydropantoate + NADPH + H+  (cytosol)
   Genes: spy:SPy_0852 or sdz:Asd1617_00381

3. ATP:pantothenate 4'-phosphotransferase, EC 2.7.1.33, 2.7.1.34
   Pantetheine + ATP ⇌ Phosphopantetheine + ADP + H+  (cytosol)
   Genes: spoa:EQM13_14785

4. Pantetheine-Phosphate Adenylyltransferase, EC 2.7.7.3
   ATP + Phosphopantetheine → PPi + Dephospho-CoA  (cytosol)
   Genes: cad:Curi_c16620

5. Dephospho-Coa Kinase, EC 2.7.1.24
   Dephospho-CoA + ATP → ADP + CoA + H+  (cytosol)
   Genes: tsh:Tsac_2144 or nno:NONO_c24960

6. ATP:pantothenate 4'-phosphotransferase, EC 2.7.1.33
   PAN + ATP ⇌ ADP + H+ + 4-phosphopantothenate  (cytosol)
   Genes: spoa:EQM13_14785

7. (R)-4'-Phosphopantothenate:L-Cysteine Ligase, EC 6.3.2.5
   4-phosphopantothenate + CTP + L-Cysteine → PPi + CMP + 2 H+ + (R)-4'-Phosphopantothenoyl-L-cysteine  (cytosol)
   Genes: apr:Apre_0960

8. N-[(R)-4'-Phosphopantothenoyl]-L-cysteine carboxy-lyase, EC 4.1.1.36
   (R)-4'-Phosphopantothenoyl-L-cysteine + H+ → Phosphopantetheine + CO2  (cytosol)
   Genes: apr:Apre_0960

9. ATP:pantothenate 4'-phosphotransferase, EC 2.7.1.33
   N-Pantothenoylcysteine + ATP ⇌ ADP + H+ + (R)-4'-Phosphopantothenoyl-L-cysteine  (cytosol)
   Genes: spoa:EQM13_14785